Pathway: RNA polymerase - Brevibacillus sp. HD3.3A
KEGG pathway breh03020
Organism: Brevibacillus sp. HD3.3A (Prokaryotes > Bacteria > Bacilli > Brevibacillus)
Projected from a reference pathway through KEGG orthologs, so not all of it need apply to this organism.
Only part of this genome's gene assignments is listed here.
Class: Genetic Information Processing > Transcription

## Genes
- rpoB (HP435_01445): DNA-directed RNA polymerase subunit beta [K03043; EC 2.7.7.6]
- rpoC (HP435_01450): DNA-directed RNA polymerase subunit beta' [K03046; EC 2.7.7.6]
- rpoE (HP435_26675): DNA-directed RNA polymerase subunit delta [K03048]
- rpoZ (HP435_17735): DNA-directed RNA polymerase subunit omega [K03060; EC 2.7.7.6]
